bacterial bioluminescence in an organism or community that the file does not name
Subsystem of output_orthofinder_from_ec042 (PaulineGHG/aucomana), a genome-scale metabolic model of an organism or community that the file does not name. It holds 3 reactions and 4 genes.

reaction | equation | compartment | EC | gene rule | PMID
FMN reductase (sulfate starvation-induced protein | FMN + NAD(P)H + 2 H+ -> FMNH2 + NAD(P)+ | cytosol | - | (EcHS_A4066) or (EcHS_A1046) or (EcHS_A3927) or (EcHS_A1122) | -
FMN reductase (sulfate starvation-induced protein | FMN + NADPH + 2 H+ -> FMNH2 + NADP+ | cytosol | - | (EcHS_A4066) or (EcHS_A1046) or (EcHS_A3927) or (EcHS_A1122) | -
putative flavin reductase (pyrimidine utilization protein F) | FMN + NADH + 2 H+ -> FMNH2 + NAD+ | cytosol | - | EcHS_A1122 | -